One subsystem of iJL208 with inactive CHTNDAe (jclachance/iJL208), a genome-scale metabolic model of an organism or community that the file does not name: 17 reactions and 13 genes.

reaction | equation | compartment | EC | gene rule | PMID
Phosphatidate cytidylyltransferase (C18:0,C18:0) | CTP + H+ + 1,2-dioctadecanoyl-sn-glycerol 3-phosphate/Phosphatidic acid -> CDPdiacylglycerol + Diphosphate | cytosol | - | cdsA [Mfl286] | -
CDP-diacylglycerol: myo-inositol 3-phosphatidyltransferase | CDPdiacylglycerol + Myo-Inositol <-> CMP + 2 H+ + 1-Phosphatidyl-D-myo-inositol | cytosol | - | - | -
Phosphatidylinositol kinase (Lumped Mesoplama florum) | 3 ATP + 1-Phosphatidyl-D-myo-inositol -> 3 ADP + 3 H+ + Phosphatidylinositol 3,4,5-triphosphate | cytosol | - | Mfl616 | -
Lysophospholipase (Mesoplama florum) | H2O + Phosphatidylinositol 3,4,5-triphosphate -> H+ + LysoPhosphatidylinositol 3,4,5-triphosphate + Octadecanoate (n-C18:0) | cytosol | - | Mfl099 or Mfl315 or Mfl325 or Mfl474 | -
Acyl-[acyl-carrier-protein] synthetase (n-C18:0) | acyl carrier protein + ATP + Octadecanoate (n-C18:0) <-> AMP + Octadecanoyl-ACP (n-C18:0ACP) + Diphosphate | cytosol | 6.2.1.20 | Mfl607 | -
Diacylglycerol acyltransferase | 1,2-Diacyl-sn-glycerol + Octadecanoyl-ACP (n-C18:0ACP) <-> acyl carrier protein + Triacylglycerol (Mesoplasma florum) | cytosol | - | - | -
[acyl-carrier-protein] phosphodiesterase | acyl carrier protein + H2O -> apoprotein + H+ + Pantetheine 4'-phosphate | cytosol | 3.1.4.14 | acpD [Mfl052] | -
acyl-carrier protein synthase | apoprotein + Coenzyme A -> acyl carrier protein + H+ + Adenosine 3',5'-bisphosphate | cytosol | 2.7.8.7 | acpS [Mfl384] | -
Cardiolipin Synthase | CDPdiacylglycerol + Phosphatidylglycerol -> Cardiolipin + CMP + H+ | cytosol | - | Mfl626 | -
Phosphatidylglycerol synthase | CDPdiacylglycerol + Glycerol 3-phosphate -> CMP + H+ + Phosphatidylglycerophosphate | cytosol | - | pgsA [Mfl663] | -
Phosphatidylglycerol phosphate phosphatase | H2O + Phosphatidylglycerophosphate -> Phosphatidylglycerol + Phosphate | cytosol | - | Mfl465 | -
Phosphatidylserine synthase (Mesoplasma florum) | CDPdiacylglycerol + L-Serine -> CMP + H+ + Phosphatidylserine | cytosol | - | - | -
Ceramide transport | N-acylsphingosine/Ceramide [cytosol] <-> N-acylsphingosine/Ceramide [extracellular space] | several | - | - | -
Choline kinase | ATP + Choline <-> ADP + Choline phosphate + H+ | cytosol | 2.7.1.32 | Mfl376 | -
Choline phosphate cytididyltransferase | Choline phosphate + CTP + H+ <-> CDPcholine + Diphosphate | cytosol | 2.7.7.15 | - | -
Diacylglycerol cholinephosphotransferase | 1,2-Diacyl-sn-glycerol + CDPcholine <-> CMP + H+ + Phosphatidylcholine | cytosol | - | - | -
Sphingomyelin synthase | N-acylsphingosine/Ceramide + Phosphatidylcholine <-> 1,2-Diacyl-sn-glycerol + Sphingomyelin betaine | cytosol | - | - | -

Genes: Mfl607, acpS, acpD, cdsA, Mfl376, Mfl626, Mfl099, Mfl315, Mfl325, Mfl474, Mfl465, pgsA, Mfl616

Subsystem: Membrane Lipid Metabolism